999409.3 (emmamglass/ProbioticsAndWomensHealth): Phenylalanine, tyrosine and tryptophan biosynthesis
Organism: [Clostridium] clostridioforme 90B1
19 reactions and 29 genes.
The model file names no subsystems; reactions are grouped by the subsystem or pathway that their identifiers have in BiGG, VMH, KEGG or MetaCyc, so a group may be only a fragment of its pathway.
Gene identifiers with a prefix, such as lacy:A4V08_12130, appear to be sequence matches in KEGG and can belong to other species.

reaction | equation | compartment | EC | gene rule | PMID
ATP:shikimate 3-phosphotransferase | Shikimate + ATP ⇌ 3-phosphoshikimate + ADP + H+ | cytosol | 2.7.1.71 | lacy:A4V08_12130 | -
3-Phosphoshikimate 1-Carboxyvinyltransferase | Phosphoenolpyruvate + 3-phosphoshikimate → 5-O--1-Carboxyvinyl-3-phosphoshikimate + Phosphate | cytosol | 2.5.1.19 | lacy:A4V08_04815 | -
Chorismate Synthase | 5-O--1-Carboxyvinyl-3-phosphoshikimate → Phosphate + Chorismate | cytosol | 4.2.3.5 | lacy:A4V08_18990 | -
Chorismate Mutase | Chorismate → Prephenate | cytosol | 5.4.99.5 | lacy:A4V08_19305 or lacy:A4V08_22315 | -
Prephenate Dehydrogenase | Prephenate + NAD → p-hydroxyphenylpyruvate + NADH + CO2 | cytosol | 1.3.1.12 | lacy:A4V08_04810 | -
Prephenate Dehydratase | H+ + Prephenate → Phenylpyruvate + H2O + CO2 | cytosol | 4.2.1.51, 4.2.1.91 | lacy:A4V08_19305 or msm:MSMEG_3442 or ypa:YPA_2800 or pru:PRU_0284 or abq:ABAZ39_06145 or ful:C4N20_13790 or fva:FV113G1_16900 or psea:WY02_02700 | -
L-arogenate:2-oxoglutarate aminotransferase | Oxaloacetate + Pretyrosine ⇌ L-Aspartate + Prephenate | cytosol | 2.6.1.57, 2.6.1.78 | mdv:C5Q96_00430 | -
ANS | L-Glutamine + Chorismate → Pyruvate + L-Glutamate + H+ + Anthranilate | cytosol | 4.1.3.27 | lacy:A4V08_14705 or lacy:A4V08_14710 or bba:Bd0234 | -
ANPRT | Anthranilate + PRPP → N-5-phosphoribosyl-anthranilate + PPi + H+ | cytosol | 2.4.2.18 | daa:AKL17_1428 or lacy:A4V08_14700 | -
Pra Isomerase | N-5-phosphoribosyl-anthranilate ⇌ 1-(2-carboxyphenylamino)-1-deoxyribulose 5-phosphate | cytosol | 5.3.1.24 | lacy:A4V08_14690 | -
1-(2-Carboxyphenylamino)-1-deoxy-D-ribulose-5-phosphate | 1-(2-carboxyphenylamino)-1-deoxyribulose 5-phosphate + H+ → H2O + CO2 + Indoleglycerol phosphate | cytosol | 4.1.1.48 | lacy:A4V08_14695 | -
(1S,2R)-1-C-(Indol-3-Yl)Glycerol 3-Phosphate D-Glyceraldehyde-3-Phosphate-Lyase | Indoleglycerol phosphate ⇌ indol + Glyceraldehyde3-phosphate | cytosol | 4.1.2.8, 4.2.1.20 | lacy:A4V08_14680 or cbol:CGC65_30345 or lacy:A4V08_14685 | -
L-Serine hydro-lyase (adding indoleglycerol-phosphate) | L-Serine + indol → L-Tryptophan + H2O | cytosol | 4.2.1.122, 4.2.1.20 | lacy:A4V08_14680 or cbol:CGC65_30345 or lacy:A4V08_14685 | -
Chorismate Pyruvate-Lyase (Amino-Accepting; Anthranilate-Forming) | NH3 + Chorismate → H2O + Pyruvate + H+ + Anthranilate | cytosol | 4.1.3.27 | lacy:A4V08_14705 or lacy:A4V08_14710 or bba:Bd0234 | -
L-Arogenate hydro-lyase (decarboxylating) | Pretyrosine + H+ → L-Phenylalanine + H2O + CO2 | cytosol | 4.2.1.51, 4.2.1.91 | lacy:A4V08_19305 or msm:MSMEG_3442 or ypa:YPA_2800 or pru:PRU_0284 or abq:ABAZ39_06145 or ful:C4N20_13790 or fva:FV113G1_16900 or psea:WY02_02700 | -
Shikimate 5-Dehydrogenase | NADP + Shikimate ⇌ NADPH + H+ + 3-Dehydroshikimate | cytosol | 1.1.1.25, 1.1.1.282 | lacy:A4V08_33170 | -
3-DEHYDROQUINATE-DEHYDRATASE-RXN | 5-Dehydroquinate ⇌ 3-Dehydroshikimate + H2O | cytosol | 4.2.1.10 | lacy:A4V08_33155 | -
Dahpsyn-Rxn.N | H2O + Phosphoenolpyruvate + D-Erythrose4-phosphate → Phosphate + DAHP | cytosol | 2.5.1.54, 4.1.2.15 | lacy:A4V08_08760 or lacy:A4V08_04805 | -
3-Dehydroquinate-Synthase-Rxn.D | DAHP → Phosphate + 5-Dehydroquinate | cytosol | 4.2.3.4 | lacy:A4V08_00680 | -

Genes: lacy:A4V08_00680, lacy:A4V08_14680, cbol:CGC65_30345, lacy:A4V08_14685, lacy:A4V08_12130, lacy:A4V08_04810, lacy:A4V08_19305, msm:MSMEG_3442, ypa:YPA_2800, pru:PRU_0284, abq:ABAZ39_06145, ful:C4N20_13790, fva:FV113G1_16900, psea:WY02_02700, lacy:A4V08_22315, lacy:A4V08_14705, lacy:A4V08_14710, bba:Bd0234, daa:AKL17_1428, lacy:A4V08_14700, lacy:A4V08_33155, lacy:A4V08_33170, lacy:A4V08_08760, lacy:A4V08_04805, lacy:A4V08_14695, lacy:A4V08_04815, lacy:A4V08_14690, mdv:C5Q96_00430, lacy:A4V08_18990